Butirosin and neomycin biosynthesis in Shewanella violacea (strain JCM 10179 / CIP 106290 / LMG 19151 / DSS12)
Subsystem of Path2Models BMID000000140557, a genome-scale metabolic model of Shewanella violacea (strain JCM 10179 / CIP 106290 / LMG 19151 / DSS12). It holds 2 reactions and 3 genes.
The model assigns no subsystems; reactions are grouped by the KEGG pathway of their KEGG reaction, so a group may be only a fragment of its pathway. Arrows are two-way because the pipeline did not curate directions.

1. FMNH2:NAD+ oxidoreductase, EC 1.5.1.-, 1.5.1.29, 1.5.1.39, 1.5.1.41, 1.5.1.42
   2 H(+) + NADH(2-) + flavin mononucleotide <-> FMNH2 + NAD(+)  (intracellular)
   Genes: SVI_3923

2. FMNH2:NADP+ oxidoreductase, EC 1.5.1.-, 1.5.1.29, 1.5.1.38, 1.5.1.39
   2 H(+) + flavin mononucleotide + NADPH <-> FMNH2 + NADP(+)  (intracellular)
   Genes: SVI_3923 or MetaCyc_GCRO_3618_MONOMER or MetaCyc_GCRO_4066_MONOMER